# Thiamine metabolism - Anoxybacillus sp. B7M1
KEGG pathway anl00730
Organism: Anoxybacillus sp. B7M1 (Prokaryotes > Bacteria > Bacilli > Anoxybacillus)
Projected from a reference pathway through KEGG orthologs, so not all of it need apply to this organism.
Class: Metabolism > Metabolism of cofactors and vitamins

## Thiamine salvage pathway, HMP/HET => TMP (module M00899, complete in this genome)
1. 5-(2-Hydroxyethyl)-4-methylthiazole => 4-Methyl-5-(2-phosphooxyethyl)thiazole. ATP + 5-(2-Hydroxyethyl)-4-methylthiazole <=> ADP + 4-Methyl-5-(2-phosphooxyethyl)thiazole (R04448, EC 2.7.1.50). Catalysed by hydroxyethylthiazole kinase: thiM (GFC29_1137).
2. New starting compound: 4-Amino-5-hydroxymethyl-2-methylpyrimidine => 4-Amino-2-methyl-5-(phosphooxymethyl)pyrimidine. ATP + 4-Amino-5-hydroxymethyl-2-methylpyrimidine <=> ADP + 4-Amino-2-methyl-5-(phosphooxymethyl)pyrimidine (R03471, EC 2.7.1.49). Catalysed by hydroxymethylpyrimidine/phosphomethylpyrimidine kinase: thiD (GFC29_1136).
3. 4-Amino-2-methyl-5-(phosphooxymethyl)pyrimidine => 4-Amino-5-hydroxymethyl-2-methylpyrimidine diphosphate. ATP + 4-Amino-2-methyl-5-(phosphooxymethyl)pyrimidine <=> ADP + 4-Amino-5-hydroxymethyl-2-methylpyrimidine diphosphate (R04509, EC 2.7.4.7). Catalysed by hydroxymethylpyrimidine/phosphomethylpyrimidine kinase: thiD.
4. 4-Amino-5-hydroxymethyl-2-methylpyrimidine diphosphate + 4-Methyl-5-(2-phosphooxyethyl)thiazole => Thiamin monophosphate. 4-Amino-5-hydroxymethyl-2-methylpyrimidine diphosphate + 4-Methyl-5-(2-phosphooxyethyl)thiazole <=> Diphosphate + Thiamin monophosphate (R03223, EC 2.5.1.3). Catalysed by thiamine-phosphate pyrophosphorylase: thiE (GFC29_1135).

## Thiamine biosynthesis, prokaryotes, AIR (+ DXP/glycine) => TMP/TPP (module M00895, partly present)
1. Sulfur-carrier protein => Adenylyl-[sulfur-carrier protein]. Sulfur-carrier protein + ATP <=> Adenylyl-[sulfur-carrier protein] + Diphosphate (R07459, EC 2.7.7.73). Catalysed by sulfur carrier protein ThiS adenylyltransferase: GFC29_3503.
2. Adenylyl-[sulfur-carrier protein] => Thiocarboxy-[sulfur-carrier protein]. [Enzyme]-S-sulfanylcysteine + Adenylyl-[sulfur-carrier protein] + Reduced acceptor <=> AMP + Thiocarboxy-[sulfur-carrier protein] + [Enzyme]-cysteine + Acceptor (R07461, EC 2.8.1.4). Catalysed by tRNA uracil 4-sulfurtransferase: thiI (GFC29_2055).
3. New starting compound: Glycine => Iminoglycine. Glycine + Oxygen <=> Iminoglycine + Hydrogen peroxide (R07463, EC 1.4.3.19). Catalysed by glycine oxidase: thiO (GFC29_3500).
4. 1-Deoxy-D-xylulose 5-phosphate + Iminoglycine + Thiocarboxy-[sulfur-carrier protein] => 2-[(2R,5Z)-2-Carboxy-4-methylthiazol-5(2H)-ylidene]ethyl phosphate. 1-Deoxy-D-xylulose 5-phosphate + Iminoglycine + Thiocarboxy-[sulfur-carrier protein] <=> 2-[(2R,5Z)-2-Carboxy-4-methylthiazol-5(2H)-ylidene]ethyl phosphate + Sulfur-carrier protein + 2 H2O (R10247, EC 2.8.1.10). Catalysed by thiazole synthase: thiG (GFC29_3502).
5. 2-[(2R,5Z)-2-Carboxy-4-methylthiazol-5(2H)-ylidene]ethyl phosphate <=> 2-(2-Carboxy-4-methylthiazol-5-yl)ethyl phosphate (R09977, EC 5.3.99.10). Catalysed by thiazole tautomerase (transcriptional regulator TenI): GFC29_3499.
6. New starting compound: Aminoimidazole ribotide => 4-Amino-2-methyl-5-(phosphooxymethyl)pyrimidine. Aminoimidazole ribotide + S-Adenosyl-L-methionine <=> 4-Amino-2-methyl-5-(phosphooxymethyl)pyrimidine + 5'-Deoxyadenosine + L-Methionine + Formate + CO (R03472, EC 4.1.99.17). Catalysed by phosphomethylpyrimidine synthase: thiC (GFC29_3272).
7. 4-Amino-2-methyl-5-(phosphooxymethyl)pyrimidine => 4-Amino-5-hydroxymethyl-2-methylpyrimidine diphosphate. Reaction R04509 (thiD), as in step 3 of module M00899.
8. 4-Amino-5-hydroxymethyl-2-methylpyrimidine diphosphate + 2-(2-Carboxy-4-methylthiazol-5-yl)ethyl phosphate => Thiamin monophosphate. 4-Amino-5-hydroxymethyl-2-methylpyrimidine diphosphate + 2-(2-Carboxy-4-methylthiazol-5-yl)ethyl phosphate <=> Thiamin monophosphate + Diphosphate + CO2 (R10712, EC 2.5.1.3). Catalysed by thiamine-phosphate pyrophosphorylase: thiE.
9. Thiamin monophosphate => Thiamin diphosphate. Reaction R00617. No gene is listed for this step.

## Further reactions
  Thiamin monophosphate => Thiamine. Thiamin monophosphate + H2O <=> Thiamine + Orthophosphate (R02135, EC 3.1.3.1, 3.1.3.100). Catalysed by alkaline phosphatase: GFC29_1369; ribosome biogenesis GTPase / thiamine phosphate phosphatase: rsgA (GFC29_348).
  Thiamine => Thiamin diphosphate. ATP + Thiamine <=> AMP + Thiamin diphosphate (R00619, EC 2.7.6.2). Catalysed by thiamine pyrophosphokinase: GFC29_350.
  Thiamin diphosphate => Thiamin monophosphate. Thiamin diphosphate + H2O <=> Thiamin monophosphate + Orthophosphate (R00615, EC 3.6.1.-). Catalysed by ribosome biogenesis GTPase / thiamine phosphate phosphatase: rsgA.
  Thiamin diphosphate => Thiamin triphosphate. Thiamin diphosphate + ADP <=> Thiamin triphosphate + AMP (R11319, EC 2.7.4.3). Catalysed by adenylate kinase: adk (GFC29_2909).
  Thiamine => 4-Amino-5-hydroxymethyl-2-methylpyrimidine + 5-(2-Hydroxyethyl)-4-methylthiazole. Thiamine + H2O <=> 4-Amino-5-hydroxymethyl-2-methylpyrimidine + 5-(2-Hydroxyethyl)-4-methylthiazole + H+ (R02133, EC 3.5.99.2). Catalysed by thiaminase (transcriptional activator TenA): tenA (GFC29_3495).
  4-Amino-5-aminomethyl-2-methylpyrimidine => 4-Amino-5-hydroxymethyl-2-methylpyrimidine. 4-Amino-5-aminomethyl-2-methylpyrimidine + H2O <=> 4-Amino-5-hydroxymethyl-2-methylpyrimidine + Ammonia (R09993, EC 3.5.99.2). Catalysed by thiaminase (transcriptional activator TenA): tenA.
  D-Glyceraldehyde 3-phosphate + Pyruvate => 1-Deoxy-D-xylulose 5-phosphate. Pyruvate + D-Glyceraldehyde 3-phosphate <=> 1-Deoxy-D-xylulose 5-phosphate + CO2 (R05636, EC 2.2.1.7). Catalysed by 1-deoxy-D-xylulose-5-phosphate synthase: dxs (GFC29_1651).
  [Enzyme]-cysteine + L-Cysteine => [Enzyme]-S-sulfanylcysteine. [Enzyme]-cysteine + L-Cysteine <=> [Enzyme]-S-sulfanylcysteine + L-Alanine (R07460, EC 2.8.1.7). Catalysed by cysteine desulfurase: GFC29_2056, GFC29_1845, GFC29_1880.

## Modules complete in this genome
  Thiamine salvage pathway, HMP/HET => TMP (M00899)
